Transport, extracellular in Limosilactobacillus reuteri
Subsystem of Lreu_LR1 (Lactobacillus_reuteri_MM41A_GEM), a genome-scale metabolic model of Limosilactobacillus reuteri. It holds 40 reactions and 24 genes.
The model file names no subsystems; reactions are grouped by the subsystem or pathway that their identifiers have in BiGG, VMH, KEGG or MetaCyc, so a group may be only a fragment of its pathway.

1. 2 Methylbutanal transport  extracellular
   2 methylbutyraldehyde [cytosol] <=> 2 methylbutyraldehyde [extracellular space]

2. 4 aminobutyrate reversible transport in via proton symport
   4-Aminobutanoate [extracellular space] + H+ [extracellular space] <=> 4-Aminobutanoate [cytosol] + H+ [cytosol]

3. Acetaldehyde reversible transport
   Acetaldehyde [extracellular space] <=> Acetaldehyde [cytosol]

4. N-acetyl-D-mannosamine transport via PTS
   N-Acetyl-D-mannosamine [extracellular space] + Phosphoenolpyruvate [cytosol] => N-Acetyl-D-mannosamine 6-phosphate [cytosol] + Pyruvate [cytosol]

5. Pyruvate transport in via proton symport
   H+ [extracellular space] + Pyruvate [extracellular space] <=> H+ [cytosol] + Pyruvate [cytosol]

6. Acetate reversible transport via proton symport
   Acetate [extracellular space] + H+ [extracellular space] <=> Acetate [cytosol] + H+ [cytosol]

7. adenine transport via proton symport reversible
   Adenine [default] + H+ [extracellular space] <=> Adenine [cytosol] + H+ [cytosol]
   Genes: DKZ20_10575

8. 2 oxoglutarate reversible transport via symport
   2-Oxoglutarate [extracellular space] + H+ [extracellular space] <=> 2-Oxoglutarate [cytosol] + H+ [cytosol]

9. L alanine reversible transport via proton symport
   L-Alanine [extracellular space] + H+ [extracellular space] <=> L-Alanine [cytosol] + H+ [cytosol]
   Genes: DKZ20_08580 or LLMG_RS01930_missing

10. L arabinoase extracellular transport
   L-Arabinose [default] <=> L-Arabinose [cytosol]
   Genes: DKZ20_08880

11. L-arginine transport in via proton symport
   L-Arginine [extracellular space] + H+ [extracellular space] => L-Arginine [cytosol] + H+ [cytosol]
   Genes: DKZ20_07030

12. choline transport via proton symport, reversible
   Choline [extracellular space] + H+ [extracellular space] <=> Choline [cytosol] + H+ [cytosol]
   Genes: DKZ20_10680

13. Citrate reversible transport via symport
   Citrate [extracellular space] + H+ [extracellular space] => Citrate [cytosol] + H+ [cytosol] Closed in the default model.

14. CO2 transporter via diffusion
   CO2 [extracellular space] <=> CO2 [cytosol]

15. cytosine transport inout via proton symporter
   Cytosine [default] + H+ [extracellular space] <=> Cytosine [cytosol] + H+ [cytosol]
   Genes: DKZ20_10575

16. L cysteine reversible transport via proton symport
   L-Cysteine [extracellular space] + H+ [extracellular space] => L-Cysteine [cytosol] + H+ [cytosol]

17. Cobalt transport via ABC system
   ATP [cytosol] + Co2+ [extracellular space] + H2O [cytosol] => ADP [cytosol] + Co2+ [cytosol] + H+ [cytosol] + Phosphate [cytosol]
   Genes: DKZ20_03780 or DKZ20_03790 or DKZ20_02665 or DKZ20_02670 or DKZ20_03785 or DKZ20_02675

18. Ethanol reversible transport
   Ethanol [extracellular space] <=> Ethanol [cytosol]

19. L fucose transport via proton symport
   L-Fucose [default] + H+ [extracellular space] <=> L-Fucose [default] + H+ [cytosol]
   Genes: DKZ20_08405

20. Glycoaldehydye reversible transport
   Glycolaldehyde [extracellular space] <=> Glycolaldehyde [cytosol]

21. Glycerol transport via channel
   Glycerol [extracellular space] => Glycerol [cytosol]
   Genes: LLMG_RS04450_missing or DKZ20_01495 or LLMG_RS11665_missing

22. Glycine reversible transport via proton symport
   Glycine [extracellular space] + H+ [extracellular space] <=> Glycine [cytosol] + H+ [cytosol]
   Genes: DKZ20_08580 or LLMG_RS01930_missing

23. Guanine reversible transport via proton symport
   Guanine [extracellular space] + H+ [extracellular space] => Guanine [cytosol] + H+ [cytosol]
   Genes: DKZ20_10575 or DKZ20_11530

24. H2O transport via diffusion
   H2O [extracellular space] <=> H2O [cytosol]

25. Hypoxanthine reversible transport via proton symport
   H+ [extracellular space] + Hypoxanthine [extracellular space] => H+ [cytosol] + Hypoxanthine [cytosol]
   Genes: DKZ20_11530

26. lactose transport in/out via proton symport
   H+ [extracellular space] + Lactose [extracellular space] <=> H+ [cytosol] + Lactose [cytosol]
   Genes: DKZ20_10960 or DKZ20_01585

27. L lysine reversible transport via proton symport
   H+ [extracellular space] + L-Lysine [extracellular space] <=> H+ [cytosol] + L-Lysine [cytosol]
   Genes: DKZ20_05950 or LLMG_RS01980_missing

28. L lactate reversible transport via proton symport
   H+ [extracellular space] + L-Lactate [extracellular space] <=> H+ [cytosol] + L-Lactate [cytosol]

29. maltose transport in via proton symport
   H+ [extracellular space] + Maltose [default] => H+ [cytosol] + Maltose [cytosol]
   Genes: DKZ20_10145

30. melibiose transport in via symport
   H+ [extracellular space] + Melibiose [default] => H+ [cytosol] + Melibiose [default]
   Genes: DKZ20_01585

31. L methionine reversible transport via proton symport
   H+ [extracellular space] + L-Methionine [extracellular space] => H+ [cytosol] + L-Methionine [cytosol]

32. Nicotinic acid transport
   Nicotinate [extracellular space] => Nicotinate [cytosol]

33. Ammonia reversible transport
   Ammonium [extracellular space] <=> Ammonium [cytosol]
   Genes: DKZ20_02865

34. NMN permease
   NMN [extracellular space] => NMN [cytosol]
   Genes: LLMG_RS08645_missing

35. O2 transport  diffusion
   O2 [extracellular space] => O2 [cytosol] Closed in the default model.

36. Orotic acid transport inout via proton symporter
   H+ [extracellular space] + Orotate [extracellular space] <=> H+ [cytosol] + Orotate [cytosol]

37. Phenylacetaldehyde transport  extracellular
   Phenylacetaldehyde [cytosol] <=> Phenylacetaldehyde [extracellular space]

38. Pantothenate reversible transport via proton symport
   H+ [extracellular space] + (R)-Pantothenate [extracellular space] <=> H+ [cytosol] + (R)-Pantothenate [cytosol]

39. Ribose transport in via proton symporter
   H+ [extracellular space] + D-Ribose [extracellular space] => H+ [cytosol] + D-Ribose [cytosol]

40. Succinate transport via proton symport
   H+ [extracellular space] + Succinate [extracellular space] <=> H+ [cytosol] + Succinate [cytosol]